2702.445 (emmamglass/bacterialvaginosis_interactions): D-Glutamine and D-glutamate metabolism
Organism: Gardnerella vaginalis
3 reactions and 5 genes.
The model file names no subsystems; reactions are grouped by the subsystem or pathway that their identifiers have in BiGG, VMH, KEGG or MetaCyc, so a group may be only a fragment of its pathway.
The model names genes by KEGG entries, such as gvg:HMPREF0421_20490. These are probably homologs, not this organism's own genes.

reaction | equation | compartment | EC | gene rule | PMID
Glutamate Racemase | L-Glutamate <=> D-Glutamate | cytosol | 5.1.1.3 | gvg:HMPREF0421_20490 | -
UDP-N-acetylmuramoyl-L-alanine:D-glutamate ligase(ADP-forming) | UDP-N-acetylmuramoyl-L-alanine + ATP + D-Glutamate => UDP-N-acetylmuramoyl-L-alanyl-D-glutamate + ADP + Phosphate + H+ | cytosol | 6.3.2.9 | jli:EXU32_08840 or gvg:HMPREF0421_20472 | -
UDP-N-acetylmuramate:L-alanine ligase (ADP-forming) | UDP-MurNAc + ATP + L-Alanine => UDP-N-acetylmuramoyl-L-alanine + ADP + Phosphate + H+ | cytosol | 6.3.2.8 | ndk:I601_2734 or gvg:HMPREF0421_20475 | -